EMBL GEMs Prevotella ruminicola 23 Bryant 23: Fatty acid activation
Organism: Prevotella ruminicola 23 Bryant 23
3 reactions and 2 genes.
The model file names no subsystems; reactions are grouped by the subsystem or pathway that their identifiers have in BiGG, VMH, KEGG or MetaCyc, so a group may be only a fragment of its pathway.

1. Fatty acid  CoA ligase  hexadecanoate (FACOAL160), EC 6.2.1.3
   ATP + Coenzyme A + Hexadecanoate (n-C16:0) -> AMP + Palmitoyl-CoA (n-C16:0CoA) + Diphosphate  (cytosol)
   Genes: PRU_RS12795 or PRU_RS02395

2. Fatty acid  CoA ligase  hexadecenoate (FACOAL161)
   ATP + Coenzyme A + Hexadecenoate (n-C16:1) -> AMP + Hexadecenoyl-CoA (n-C16:1CoA) + Diphosphate  (cytosol)
   Genes: PRU_RS02395

3. Fatty acid  CoA ligase  octadecenoate (FACOAL181)
   ATP + Coenzyme A + Octadecenoate (n-C18:1) -> AMP + Octadecenoyl-CoA (n-C18:1CoA) + Diphosphate  (cytosol)
   Genes: PRU_RS02395